Methane metabolism in Helicobacter pylori Rif1
Subsystem of AGORA2 Helicobacter pylori Rif1, a genome-scale metabolic model of Helicobacter pylori Rif1, version 2.01. It holds 3 reactions and 2 genes.
Reactions are grouped by the subsystem they have in other AGORA2 strains.

1. alpha,beta-Dihydroxyethyl-TPP:formaldehyde glycolaldehydetransferase (FALDGAT)
   alpha,beta-Dihydroxyethyl-ThDP + formaldehyde <=> glycerone + H+ + Thiamine diphosphate  (cytoplasm)
   Genes: WP_001863059.1

2. D-Xylulose-5-phosphate:formaldehyde glycolaldehydetransferase (X5PGAT)
   formaldehyde + D-xylulose 5-phosphate(2-) <=> glycerone + Glyceraldehyde 3-phosphate  (cytoplasm)
   Genes: WP_001863059.1

3. 5,10-Methylenetetrahydromethanopterin: NADP+ Oxidoreductase (MTHMOR)
   5,10-Methylenetetrahydromethanopterin + NADP+ <=> 5,10-Methenyl-5,6,7,8-tetrahydromethanopterin + NADPH  (cytoplasm)
   Genes: WP_001169304.1

Genes: WP_001863059.1, WP_001169304.1